A KEGG organism pathway
Organism: Erwinia sp. LJJL01 (Prokaryotes > Bacteria > Enterobacteria > Erwinia)
The steps and any description are KEGG's general ones. This genome's genes are matched to them by orthology.
Only part of this genome's gene assignments is listed here.

Reactions
- trans-3-Chloro-2-propene-1-ol => trans-3-Chloroallyl aldehyde. trans-3-Chloro-2-propene-1-ol + NAD+ <=> trans-3-Chloroallyl aldehyde + NADH + H+ (R05233, EC 1.1.1.1). Catalysed by acetaldehyde dehydrogenase / alcohol dehydrogenase: adhE (ACLI4M_19925).
- cis-3-Chloro-2-propene-1-ol => cis-3-Chloroallyl aldehyde. cis-3-Chloro-2-propene-1-ol + NAD+ <=> cis-3-Chloroallyl aldehyde + NADH + H+ (R05234, EC 1.1.1.1). Catalysed by acetaldehyde dehydrogenase / alcohol dehydrogenase: adhE.

The pathway described above: Chloroalkane and chloroalkene degradation - Erwinia sp. LJJL01
KEGG pathway erwl00625
Class: Metabolism > Xenobiotics biodegradation and metabolism
